AGORA2 Staphylococcus epidermidis VCU045, a genome-scale metabolic model of Staphylococcus epidermidis VCU045: subsystems with one or two reactions

Polycyclic aromatic hydrocarbon degradation
1. Salicylate hydroxylase (EC 1.14.13.1) (1H2NPTH)
   1-Hydroxy-2-naphthoate + 2 proton + Nicotinamide adenine dinucleotide - reduced + O2 -> 1,2-Naphthalenediol + Carbon dioxide + Water + Nicotinamide adenine dinucleotide  (cytosol)
   Genes: SEVCU045_RS10630
2. salicylate,NADH:oxygen oxidoreductase (1-hydroxylating, decarboxylating) (SALCACD), EC 1.14.13.1
   proton + Nicotinamide adenine dinucleotide - reduced + O2 + Salicylic acid, o-Hydroxybenzoic acid -> Catechol + Carbon dioxide + Water + Nicotinamide adenine dinucleotide  (cytosol)
   Genes: SEVCU045_RS10630

Benzoate degradation
1. 4-oxalocrotonate tautomerase (2HMCOXT), EC 5.3.2.6
   2-Hydroxymuconate <-> 4-Oxalocrotonate  (cytosol)
   Genes: SEVCU045_RS05370
2. 4-carboxymuconolactone decarboxylase (CMLDC), EC 4.1.1.44
   2-Carboxy-2,5-dihydro-5-oxofuran-2-acetate + proton -> 5-Oxo-4,5-dihydrofuran-2-acetate + Carbon dioxide  (cytosol)
   Genes: trpC [WP_001831115.1]

Zeatin biosynthesis
1. 2-Isopentenyl-diphosphate:ATP delta2-isopentenyltransferase (2IPDPIPT)
   ATP + Dimethylallyl diphosphate + proton <-> Isopentenyladenosine-5-triphosphate + Diphosphate  (cytosol)
   Genes: WP_002457105.1 or SEVCU045_RS10045
2. 2-Isopentenyl-diphosphate:ADP delta2-isopentenyltransferase (IPDPIPT)
   ADP + Dimethylallyl diphosphate + proton <-> Isopnetenyladenosine-5-diphosphate + Diphosphate  (cytosol)
   Genes: SEVCU045_RS10045 or WP_002457105.1

D-Arginine and D-ornithine metabolism
1. D-Arginine:2-oxoglutarate aminotransferase (2OGAT)
   2-Oxocarboxylate + D-arginine <-> 5-Guanidino-2-oxopentanoate + D-Amino acid + proton  (cytosol)
   Genes: dat [WP_001830829.1]
2. D-Ornithine:2-oxoglutarate aminotransferase (OGAT)
   2-Oxocarboxylate + D-ornithinium(1+) <-> 5-amino-2-oxopentanoic acid + D-Amino acid + proton  (cytosol)
   Genes: dat [WP_001830829.1]

Toluene degradation
1. (3S)-3-Hydroxyacyl-CoA:NAD+ oxidoreductase (3HACOAOR)
   (Hydroxymethylphenyl)succinyl-CoA + Nicotinamide adenine dinucleotide <-> Benzoylsuccinyl-CoA + proton + Nicotinamide adenine dinucleotide - reduced  (cytosol)
   Genes: EQW00_RS03020 [WP_002438397.1] or SEVCU045_RS03540 or SEVCU045_RS05520
2. 4-Carboxymethyl-4-methylbut-2-en-1,4-olide methylmutase (CMMBMM)
   4-Methylmuconolactone <-> 3-Methylmuconolactone  (cytosol)
   Genes: WP_001831735.1

Aminobenzoate degradation
1. 4-Nitrophenyl phosphate phosphohydrolase (4NTPPH2), EC 3.1.3.1, 3.1.3.2, 3.1.3.41
   4-nitrophenyl phosphate(2-) + Water -> proton + hydrogenphosphate + 4-Hydroxynitrobenzene, p-Nitrophenol  (cytosol)
   Genes: SEVCU045_RS00385 or EQW00_RS01715 [WP_002456720.1] or uptA [WP_001831584.1]
2. Acylamide aminohydrolase (BZAMAH), EC 3.5.1.4
   Benzamide + Water -> benzoate + Ammonium  (cytosol)
   Genes: SEVCU045_RS07835

Plant polysaccharide degradation
1. UDP-apiose:apigenin 7-O-beta-D-glucoside 2-O-beta-D-apiofuranosyltransferase (ABGAFT)
   Apigenin 7-O-beta-D-glucoside + UDP-apiose <-> Apigenin 7-O-[beta-D-apiosyl-(1->2)-beta-D-glucoside] + proton + UDP  (cytosol)
   Genes: SEVCU045_RS01000

N-glycan degradation
1. CMP-N-acetylneuraminate:alpha-N-acetylneuraminyl-2,3-beta-D-galactoside alpha-2,8-N-acetylneuraminyltransferase (ANANBGANANT)
   CMP-N-acetyl-beta-neuraminate(2-) + alpha-N-acetylneuraminosyl-(2->3)-beta-D-galactosyl-(1->4)-beta-D-glucosylceramide(1-) <-> CMP + GD3 + proton  (cytosol)
   Genes: SEVCU045_RS04220
2. CMP-N-acetylneuraminate:alpha-N-acetylneuraminyl-2,3-beta-D-galactoside alpha-2,8-N-acetylneuraminyltransferase (ANANGAANT)
   alpha-N-Acetylneuraminyl-2,3-beta-D-galactosyl-R + CMP-N-acetyl-beta-neuraminate(2-) <-> alpha-N-Acetylneuraminyl-2,8-alpha-N-acetylneuraminyl-2,3-beta-D- galactosyl-R + CMP + proton  (cytosol)
   Genes: SEVCU045_RS04220

Indole alkaloid biosynthesis
1. 17-O-acetylnorajmaline:NADP+ oxidoreductase (ANOR)
   17-O-Acetylnorajmaline + Nicotinamide adenine dinucleotide phosphate <-> 1,2-Dihydrovomilenine + 2 proton + Nicotinamide adenine dinucleotide phosphate - reduced  (cytosol)
   Genes: EQW00_RS01815 [WP_002456704.1]

Atrazine degradation
1. biuret amidohydrolase (BUAMDH)
   Biuret + Water <-> Allophanate + Ammonium  (cytosol)
   Genes: def [WP_001831696.1] or SEVCU045_RS07110 or SEVCU045_RS04895 or WP_002456583.1
2. Biuret amidohydrolase (BURTADH)
   Biuret + Water + proton <-> Carbon dioxide + Ammonium + Urea  (cytosol)
   Genes: SEVCU045_RS07110 or def [WP_001831696.1] or WP_002456583.1 or SEVCU045_RS04895

C5-branched dibasic acid metabolism
1. (3S)-citryl-CoA oxaloacetate-lyase (acetyl-CoA-forming) (CCOAOAAL)
   (3S)-Citryl-CoA <-> Acetyl-CoA + proton + Oxaloacetate  (cytosol)
   Genes: EQW00_RS10190 [WP_001830316.1] or SEVCU045_RS05285
2. methyloxaloacetate carboxy-lyase (2-oxobutanoate-forming) (MOACL)
   2-Oxobutanoate + Carbon dioxide <-> proton + Methyloxaloacetate  (cytosol)
   Genes: WP_002469363.1 or SEVCU045_RS08060

Oxidative phosphorylation
1. Cytochrome Cbb3 oxidase (Ubiquinol) (CCOuq), EC 1.10.3.10
   4 proton [cytosol] + 0.5 O2 [cytosol] + Ubiquinol-8 [cytosol] -> Water [cytosol] + 4 proton [extracellular space] + Ubiquinone-8 [cytosol]
   Genes: 904321.3.1335_10.peg or 904321.3.1336_9.peg or 904321.3.1337_11.peg or 904321.3.1338_12.peg
2. Inorganic Diphosphatase (PPA), EC 3.6.1.1
   Water + Diphosphate -> proton + 2 hydrogenphosphate  (cytosol)
   Genes: EQW00_RS04710 [WP_001830428.1] or SEVCU045_RS02935

Steroid metabolism
1. 3alpha,7alpha,24-trihydroxy-5beta-cholestanoyl-CoA oxidoreductase (NAD) (CE5166OR)
   25(S)-trihydroxycoprostanoyl-CoA + Nicotinamide adenine dinucleotide <-> 3a,7a-Dihydroxy-5b-24-oxocholestanoyl-CoA + proton + Nicotinamide adenine dinucleotide - reduced  (cytosol)
   Genes: SEVCU045_RS03540 or SEVCU045_RS05520 or EQW00_RS03020 [WP_002438397.1]

Nicotine degradation
1. 2,3-Dimethylmalate pyruvate-lyase (DMMPL)
   2,3-Dimethylmalate <-> Propionate + Pyruvate  (cytosol)
   Genes: menB [WP_001831706.1]

tRNA Charging
1. glutamyl-tRNA reductase (GLUTRR), EC 1.2.1.70
   L-Glutamyl-tRNA(Glu) + proton + Nicotinamide adenine dinucleotide phosphate - reduced -> L-Glutamate 1-semialdehyde + Nicotinamide adenine dinucleotide phosphate + tRNA (Glu)  (cytosol)
   Genes: SEVCU045_RS00875 or WP_002456468.1
2. Glutamyl-tRNA synthetase (GLUTRS), EC 6.1.1.17
   ATP + L-glutamate + tRNA (Glu) -> AMP + L-Glutamyl-tRNA(Glu) + Diphosphate  (cytosol)
   Genes: SEVCU045_RS10710

Geraniol degradation
1. geranial:NAD+ oxidoreductase (GRNLOR)
   Water + Nicotinamide adenine dinucleotide + trans-Citral <-> Geranic acid + 2 proton + Nicotinamide adenine dinucleotide - reduced  (cytosol)
   Genes: SEVCU045_RS08155 or EQW00_RS07295 [WP_001831123.1]
2. 3-hydroxy-5-methylhex-4-enoyl-CoA:NAD+ oxidoreductase (HMHOR)
   3-Hydroxy-5-methylhex-4-enoyl-CoA + Nicotinamide adenine dinucleotide <-> 5-Methyl-3-oxo-4-hexenoyl-CoA + proton + Nicotinamide adenine dinucleotide - reduced  (cytosol)
   Genes: SEVCU045_RS03540 or SEVCU045_RS05520 or EQW00_RS03020 [WP_002438397.1]

Arachidonic acid metabolism
1. Glutathione Peroxidase (HMR_0960), EC 1.11.1.9
   5(S)-HPETE(1-) + 2 Reduced glutathione -> 5(S)-HETE + Oxidized glutathione + Water  (cytosol)
   Genes: EQW00_RS01785 [WP_002456708.1] or EQW00_RS07720 [WP_002456556.1]

Bile acid synthesis
1. 24-Hydroxycholesterol 7Alpha-Hydroxylase (HMR_1737), EC 1.14.13.99
   proton + Nicotinamide adenine dinucleotide phosphate - reduced + O2 + (24S)-24-hydroxycholesterol -> Water + Nicotinamide adenine dinucleotide phosphate + (24S)-7alpha,24-dihydroxycholesterol  (cytosol)
   Genes: SEVCU045_RS09805
2. Alcohol Dehydrogenase Bile Acid Biosynthesis (r0739)
   Nicotinamide adenine dinucleotide + 5beta-cholestane-3alpha,7alpha,26-triol <-> proton + Nicotinamide adenine dinucleotide - reduced + 3alpha,7alpha-dihydroxy-5beta-cholestan-26-al  (cytosol)
   Genes: SEVCU045_RS10520 or SEVCU045_RS09705 or WP_001832329.1 or WP_001829310.1

Biosynthesis of siderophore group nonribosomal peptides
1. isochorismatase (ICHORT), EC 3.3.2.1
   Water + Isochorismate -> 2,3-Dihydro-2,3-dihydroxybenzoate + Pyruvate  (cytosol)
   Genes: EQW00_RS04715 [WP_002457081.1]

Lipopolysaccharide biosynthesis
1. 3-deoxy-manno-octulosonate cytidylyltransferase (KDOCT2), EC 2.7.7.38
   CTP + 3-Deoxy-D-manno-2-octulosonate -> CMP-3-deoxy-D-manno-octulosonate + Diphosphate  (cytosol)
   Genes: EQW00_RS07940 [WP_001829499.1] or SEVCU045_RS07330

Taurine and hypotaurine metabolism
1. 3-Sulfoalanine Carboxy-Lyase (LCYSTCBOXL), EC 4.1.1.15, 4.1.1.29
   L-cysteate(1-) + proton -> Carbon dioxide + Taurine  (cytosol)
   Genes: SEVCU045_RS09880
2. L-arginine:taurine amidinotransferase (TAUAT)
   L-arginine + Taurine <-> Ornithine + Taurocyamine  (cytosol)
   Genes: SEVCU045_RS05735 or EQW00_RS05455 [WP_001830731.1]

Histone phosphorylation
1. [Protein]-L-serine epimerase (LSERE)
   Protein serine <-> [Protein]-D-serine  (cytosol)
   Genes: SEVCU045_RS02080 or racE [WP_001830094.1]
2. ATP:protein-L-histidine N(pi)-phosphotransferase (PHPT)
   ATP + Protein histidine -> ADP + proton + Protein N-pros-phosphohistidine  (cytosol)
   Genes: EQW00_RS05755 [WP_001830869.1] or SEVCU045_RS08980

Limonene and pinene degradation
1. cis-2-Methyl-5-isopropylhexa-2,5-dienal dehydrogenase (MIPHDDH)
   cis-2-Methyl-5-isopropylhexa-2,5-dienal + Water + Nicotinamide adenine dinucleotide <-> cis-2-Methyl-5-isopropylhexa-2,5-dienoic acid + 2 proton + Nicotinamide adenine dinucleotide - reduced  (cytosol)
   Genes: SEVCU045_RS08155 or EQW00_RS07295 [WP_001831123.1]
2. trans-2-Methyl-5-isopropylhexa-2,5-dienal dehydrogenase (TMIPHDH)
   Water + Nicotinamide adenine dinucleotide + trans-2-Methyl-5-isopropylhexa-2,5-dienal <-> 2 proton + Nicotinamide adenine dinucleotide - reduced + trans-2-Methyl-5-isopropylhexa-2,5-dienoic acid  (cytosol)
   Genes: SEVCU045_RS08155 or EQW00_RS07295 [WP_001831123.1]

Primary amine metabolism
1. N-Methyl-2-oxoglutaramate methylamidohydrolase (MOGMAH)
   Water + N-Methyl-2-oxoglutaramate <-> 2-Oxoglutarate + methylammonium  (cytosol)
   Genes: EQW00_RS04045 [WP_002440552.1] or WP_002469456.1

Nitrogen metabolism
1. nitric oxide dioxygenase (NODOx), EC 1.14.12.17
   Nicotinamide adenine dinucleotide - reduced + 2 Nitric oxide + 2 O2 -> proton + Nicotinamide adenine dinucleotide + 2 Nitrate  (cytosol)
   Genes: 904321.3.2300_88.peg
2. nitric oxide dioxygenase (NODOy), EC 1.14.12.17
   Nicotinamide adenine dinucleotide phosphate - reduced + 2 Nitric oxide + 2 O2 -> proton + Nicotinamide adenine dinucleotide phosphate + 2 Nitrate  (cytosol)
   Genes: 904321.3.2300_88.peg

Cyanoamino acid metabolism
1. (Z)-phenylacetaldehyde-oxime hydro-lyase (PACALDOHL)
   (Z)-Phenylacetaldehyde oxime <-> Benzyl cyanide + Water  (cytosol)
   Genes: EQW00_RS07270 [WP_001831203.1] or SEVCU045_RS01490 or alr [WP_002457107.1] or EQW00_RS03815 [WP_001829764.1]

Lipoate metabolism
1. RE1944 (RE1944C), EC 2.3.1.65
   ATP + Lipoate <-> lipoyl-AMP(1-) + Diphosphate  (cytosol)
   Genes: SEVCU045_RS11045

Isoquinoline alkaloid biosynthesis
1. (R)-reticuline:NADP+ oxidoreductase (RTCLNOR)
   1,2-Dehydroreticulinium + Nicotinamide adenine dinucleotide phosphate - reduced <-> Nicotinamide adenine dinucleotide phosphate + (R)-Reticuline  (cytosol)
   Genes: WP_002469305.1
2. S-Adenosyl-L-methionine:unsaturated-phospholipid methyltransferase (SALMMT)
   S-Adenosyl-L-methionine + Phospholipid olefinic fatty acid <-> S-Adenosyl-L-homocysteine + proton + Phospholipid methylene fatty acid  (cytosol)
   Genes: EQW00_RS06880 [WP_001831089.1] or SEVCU045_RS04420

Others
1. triphosphoribosyl-dephospho-CoA synthase (TPRDPCOAS)
   ATP + Dephospho-CoA + proton <-> Adenine + 2-(5-triphosphoribosyl)-3-dephospho-CoA  (cytosol)
   Genes: SEVCU045_RS01325 or SEVCU045_RS07025 or upp [WP_001829916.1]
2. Peptide-methionine thioredoxin-disulfide S-oxidoreductase (TRDOXOX)
   Water + Peptide-L-methionine + Oxidized thioredoxin <-> Peptide-L-methionine (R)-S-oxide + Reduced thioredoxin  (cytosol)
   Genes: SEVCU045_RS04615